SRR9222483.asm1 (Gibbons-Lab/2021_microbiome_course_data): genome-scale metabolic model of an organism or community that the file does not name
File SRR9222483.asm1.xml.gz in the GitHub repository Gibbons-Lab/2021_microbiome_course_data.
Description: This model was built with CarveMe version 1.5.1

The model has 2591 reactions, 1596 metabolites and 747 genes. Metabolites by compartment: cytosol 1071, extracellular space 264, periplasm 261.
The model file names no subsystems; reactions are grouped by the subsystem or pathway that their identifiers have in BiGG, VMH, KEGG or MetaCyc, so a group may be only a fragment of its pathway.

Subsystems (reactions, genes):
- Exchange and demand reactions: 258, 0
- Transport, Inner Membrane: 200, 86
- Transport: 152, 94
- Alternate Carbon Metabolism: 133, 114
- Cofactor and Prosthetic Group Biosynthesis: 124, 106
- Nucleotide Salvage Pathway: 111, 60
- Glycerophospholipid metabolism: 103, 12
- Transport, Outer Membrane Porin: 89, 7
- PHAs Metabolism: 73, 3
- Inorganic Ion Transport and Metabolism: 61, 50
- Transport, extracellular: 51, 31
- Transport, Outer Membrane: 45, 8
- Reactions with no subsystem: 45, 32
- Fatty Acid Metabolism: 45, 13
- Cell Envelope Biosynthesis: 44, 28
- Arginine and proline metabolism: 41, 27
- Amino Acid Metabolism: 34, 23
- Oxidative Phosphorylation: 31, 33
- Cholesterol degradation: 29, 1
- Methionine Metabolism: 29, 21
- Glycolysis / Gluconeogenesis: 29, 48
- Murein Recycling: 28, 15
- Membrane Lipid Metabolism: 28, 13
- Purine and Pyrimidine Biosynthesis: 27, 31
- Nucleotide Metabolism: 26, 12
- Pyruvate metabolism: 23, 29
- Cofactor and Prosthetic Group Metabolism: 22, 27
- Tyrosine, Tryptophan, and Phenylalanine Metabolism: 21, 27
- Valine, leucine, and isoleucine metabolism: 20, 21
- Pyrimidine metabolism: 20, 6
- Amino acids and related molecules: 19, 14
- Histidine metabolism: 19, 16
- Folate Metabolism: 18, 20
- Butanoate metabolism: 17, 16
- Cysteine Metabolism: 16, 25
- Citric Acid Cycle: 16, 20
- Transport, solvent extrusion: 16, 8
- Threonine and Lysine Metabolism: 16, 22
- Nitrogen metabolism: 14, 10
- Starch and sucrose metabolism: 14, 8
- Pentose phosphate pathway: 14, 15
- Purine metabolism: 12, 8
- Carbohydrates and related molecules: 11, 7
- Iron uptake and metabolism: 11, 8
- Xenobiotic tolerance: 11, 4
- Glycine and Serine Metabolism: 11, 19
- Murein Biosynthesis: 11, 7
- ATP-driven transport: 10, 6
- Alanine and Aspartate Metabolism: 9, 15
- Lipid Metabolism: 8, 6
- Fructose and mannose metabolism: 8, 9
- Carbohydrate Metabolism: 8, 5
- Glycine, serine and threonine metabolism: 8, 10
- Valine, leucine and isoleucine degradation: 8, 9
- Glutamate metabolism: 8, 15
- Metabolite Repair: 8, 2
- Central Metabolism: 7, 10
- Transport, ABC system: 7, 7
- Alternate Carbon, Levulinate Metabolism: 7, 2
- Methylglyoxal Metabolism: 7, 11
- Secondary transporters: 7, 7
- Energy Production and Conversion: 7, 6
- Nucleotides: 7, 7
- Sterol Biosynthesis: 7, 2
- Fatty acid activation: 7, 8
- Mannan Metabolism: 7, 1
- Lysine biosynthesis: 6, 4
- Fatty Acid Degradation: 6, 9
- Lipids: 6, 7
- Selenoamino acid metabolism: 6, 6
- Vitamins and Cofactor Biosynthesis: 6, 3
- Aromatic Compound degradation: 6, 5
- Alternate Carbon and Nitrogen source, Amines and Polyamines Metabolism: 6, 2
- Folate biosynthesis: 6, 3
- NAD Metabolism: 6, 6
- Polyprenyl Metabolism: 6, 3
- TCA cycle: 5, 9
- Stickland Reaction: 5, 3
- Redox Metabolism: 5, 8
- Lysine metabolism: 5, 3
- Transport of unknown mechanism: 5, 0
- Pyrimidine catabolism: 5, 4
- Galactose metabolism: 5, 4
- Energy Metabolism: 5, 8
- Anaplerotic Reactions: 5, 5
- Propanoate metabolism: 4, 6
- Sulfur metabolism: 4, 3
- Alginate biosynthesis: 4, 2
- Heavy Metal Tolerance: 4, 3
- Membrane bioenergetics: 4, 5
- Fatty acid synthesis: 4, 7
- Xylan Metabolism: 4, 2
- Amino acid metabolism: Valine, Leucine and Isoleucine biosynthesis: 3, 3
- Riboflavin metabolism: 3, 4
- Glycerolipid metabolism: 3, 8
- Glyoxylate and dicarboxylate metabolism: 3, 5
- Terpenoid backbone biosynthesis: 3, 3
- Glyoxylate Metabolism: 3, 3
- Inositol phosphate metabolism: 3, 2
- Glycolysis: 2, 1
- Pantothenate and CoA biosynthesis: 2, 2
- Ubiquinone and other terpenoid-quinone biosynthesis: 2, 1
- aminophosphonate metabolism: 2, 3
- Phosphonate and phosphinate metabolism: 2, 2
- Thiamine metabolism: 2, 2
- Coenzymes and prosthetic groups: 2, 2
- Purine metabolism (De novo): 2, 2
- Arabinogalactan biosynthesis: 2, 1
- Tryptophan metabolism: 2, 5
- Phenylalanine, tyrosine and tryptophan biosynthesis: 2, 3
- beta-Alanine metabolism: 2, 4
- Nicotinate and nicotinamide metabolism: 2, 2
- ROS Detoxification: 2, 3
- Other Amino Acid Metabolism: 2, 2
- One carbon pool by folate: 2, 3
- Oxidoreduction of electron transfer metabolites: 2, 4
- Cholesterol metabolism: 2, 3
- Glucan Metabolism: 2, 2
- Nitrite metabolism: 2, 2
- Respiratory chain: 2, 4
- Cell Wall/Membrane/Envelope Metabolism: 2, 2
- Biomass and maintenance functions: 2, 2
- Vitamin B6 metabolism: 2, 1
- Gluconeogenesis: 2, 2
- Inorganic polyphosphates metabolism: 2, 1
- Nucleotides and nucleic acids: 2, 1
- Aminosugar metabolism: 2, 7
- Alternate Carbon: 1, 1
- Urea cycle and metabolism of amino groups: 1, 2
- Cofactor and Prosthetic Group Biosynthesis, Thiamine Metabolism: 1, 0
- PHB byosynthesis: 1, 1
- Alternate Carbon, Butanediol Metabolism: 1, 2
- Vitamins & Cofactor Biosynthesis: 1, 1
- Amino acid metabolism: Cysteine and Methionine metabolism: 1, 1
- IMP Biosynthesis: 1, 1
- Ubiquinone Biosynthesis: 1, 1
- Pentose and glucuronate interconversions: 1, 1
- Urea cycle/amino group metabolism: 1, 1
- ARG transport: 1, 1
- Alanine, aspartate and glutamate metabolism: 1, 1
- arsenate detoxification II: 1, 1
- Cell Envelope Biosynthesis, Cellulose Metabolism: 1, 1
- Other function: 1, 1
- Alternate Carbon and Nitrogen source, Ectoine Metabolism: 1, 0
- Pyrimidine Biosynthesis: 1, 1
- Alternate Carbon, Ascorbate and Aldarate Metabolism: 1, 0
- Methionine Salvage: 1, 0
- Methane metabolism: 1, 4
- Phosphate and sulfur: 1, 0
- Lysine degradation: 1, 0
- Vitamin B12 and protoheme metabolism: 1, 1
- Putative Transporters: 1, 1
- Photorespiration/Glyoxylate Degredation: 1, 1
- Calvin cycle/Pentose phosphate pathway: 1, 1
- Glutathione metabolism: 1, 1
- Hydrogen production: 1, 3
- Phenylacetyl-CoA pathway: 1, 1
- Teichoic acid biosynthesis: 1, 1
- Sulfite metabolism: 1, 0
- Aromatic Compounds Degradation, Toluene Pathway: 1, 0
- Citrate cycle (TCA cycle): 1, 1
- Fatty acid elongation: 1, 5
- Laminarine Metabolism: 1, 2
- Membrane Metabolism: 1, 2
- Cofactor and Prosthetic Group Biosynthesis, Terpenoid backbone biosynthesis: 1, 1
- Cofactor biosynthesis: Folate biosynthesis: 1, 1
- Other: 1, 0
- Porphyrin and chlorophyll metabolism: 1, 1
- Phenylalanine metabolism: 1, 0
- CoA Biosynthesis: 1, 1
- Translation: 1, 2
- Raffinose Metabolism: 1, 1
- Glycogen and sucrose metabolism: 1, 1
- FUM transport: 1, 1
- Channel-type facilitator: 1, 4

Biomass reaction Biomass reaction: 0.000223 10-Formyltetrahydrofolate + 0.513689 L-Alanine + 0.000223 S-Adenosyl-L-methionine + 0.295792 L-Arginine + 0.241055 L-Asparagine + 0.241055 L-Aspartate + 54.1248 ATP + 0.005205 Calcium + 0.005205 Chloride + 0.000576 Coenzyme A + 0.0001 Co2+ + 0.133508 CTP + 0.000709 Copper + 0.09158 L-Cysteine + 0.026166 DATP + 0.027017 DCTP + 0.027017 DGTP + 0.026166 DTTP + 0.000223 Flavin adenine dinucleotide oxidized + 0.006715 Fe2+ + 0.007808 Iron (Fe3+) + 0.26316 L-Glutamine + 0.26316 L-Glutamate + 0.612638 Glycine + 0.215096 GTP + 48.6015 H2O + 0.094738 L-Histidine + 0.290529 L-Isoleucine + 0.195193 Potassium + 0.450531 L-Leucine + 0.343161 L-Lysine + 0.153686 L-Methionine + 0.008675 Magnesium + 0.000223 5,10-Methylenetetrahydrofolate + 0.000691 Manganese + 0.0001 Menaquinol 8 + 0.001831 Nicotinamide adenine dinucleotide + 0.000447 Nicotinamide adenine dinucleotide phosphate + 0.185265 L-Phenylalanine + 0.221055 L-Proline + 0.000223 Pyridoxal 5'-phosphate + 0.000223 Riboflavin C17H20N4O6 + 0.215792 L-Serine + 0.004338 Sulfate + 0.000223 5,6,7,8-Tetrahydrofolate + 0.000223 Thiamine diphosphate + 0.253687 L-Threonine + 0.056843 L-Tryptophan + 0.137896 L-Tyrosine + 0.1 Undecaprenyl-diphospho-N-acetylmuramoyl-(N-acetylglucosamine)-L-ala-D-glu-meso-2,6-diaminopimeloyl-D-ala-D-ala + 0.144104 UTP + 0.423162 L-Valine + 0.000341 Zinc => 53.95 ADP + 53.95 H+ + 53.9457 Phosphate + 0.773903 Diphosphate